One subsystem of KBase model GCF_000767055.1, a genome-scale metabolic model of Corynebacterium doosanense CAU 212 = DSM 45436: 3 reactions and 2 genes.
The model file names no subsystems; reactions are grouped by the subsystem or pathway that their identifiers have in BiGG, VMH, KEGG or MetaCyc, so a group may be only a fragment of its pathway.

1. Na+/Proline-L symporter
   L-Proline [extracellular space] + Na+ [extracellular space] <-> L-Proline [cytosol] + Na+ [cytosol]
   Genes: CDOO_RS05605

2. L-lysine reversible transport via proton symport
   L-Lysine [extracellular space] + H+ [extracellular space] <-> L-Lysine [cytosol] + H+ [cytosol]
   Genes: CDOO_RS07310

3. calcium transport in/out via proton antiporter, EC 2.A.19.-.-
   Ca2+ [extracellular space] + H+ [cytosol] -> Ca2+ [cytosol] + H+ [extracellular space]

Genes: CDOO_RS05605, CDOO_RS07310

Subsystem: Transport, extracellular